One subsystem of blankName (saracardoso/Metabolic_Models), a genome-scale metabolic model of Homo sapiens: 73 reactions and 92 genes.

- 3alpha,7alpha,12alpha-trihydroxy-5beta-cholest-24-enoyl-CoA + H2O → (24R,25R)3alpha,7alpha,12alpha,24-tetrahydroxy-5beta-cholestanoyl-CoA in the mitochondria. MAR01644 (EC 4.2.1.107), encoded by ACAA1 and EHHADH and HSD17B4. PMID 10709654.
- (24R,25R)3alpha,7alpha,12alpha,24-tetrahydroxy-5beta-cholestanoyl-CoA + NAD+ ⇌ 3alpha,7alpha,12alpha-trihydroxy-5beta-24-oxocholestanoyl-CoA + H+ + NADH in the mitochondria. MAR01651 (EC 1.1.1.35, 1.1.1.211), encoded by HSD17B10 and HADHA and HADH. PMID 10709654.
- cholesterol-sulfate + H2O → cholesterol + H+ + sulfate in the cytosol. MAR01920 (EC 3.1.6.2), encoded by STS. PMID 1606923, 10049998. Closed in the default model.
- cholesterol + STAR → cholesterol-STAR in the cytosol. MAR01924, encoded by STARD7 or STARD8 or STARD13 or STAR or STARD9 or STARD4 or STARD5 or STARD6 or STARD10. PMID 15897605. Closed in the default model.
- cholesterol-STAR → cholesterol + STAR in the mitochondria. MAR01926, no gene assigned. PMID 16973755. Closed in the default model.
- cholesterol + H+ + NADPH + O2 → 22beta-hydroxycholesterol + H2O + NADP+ in the mitochondria. MAR01927 (EC 1.14.13.-), encoded by COQ6 or CYP2E1 or CYP4V2. PMID 9578606, 3024157. Closed in the default model.
- 22beta-hydroxycholesterol + H+ + NADPH + O2 → 20alpha,22beta dihydroxycholesterol + H2O + NADP+ in the mitochondria. MAR01928 (EC 1.14.15.16), encoded by CYP11A1. PMID 3024157, 9578606. Closed in the default model.
- 20alpha,22beta dihydroxycholesterol + H+ + NADPH + O2 → 2 H2O + isocaproic-aldehyde + NADP+ + pregnenolone in the mitochondria. MAR01929 (EC 1.14.15.16), encoded by CYP11A1. PMID 9578606, 3024157. Closed in the default model.
- cholesterol + H+ + NADPH + 2 O2 → 2 H2O + isocaproic-aldehyde + NADP+ + pregnenolone in the mitochondria. MAR07935 (EC 1.14.15.6), encoded by CYP11A1.
- H+ + NADPH + O2 + pregnenolone → 21-hydroxypregnenolone + H2O + NADP+ in the cytosol. Formation of 21-hydroxypregnenolone (EC 1.14.99.10), encoded by CYP21A2. Closed in the default model.
- 21-hydroxypregnenolone + NAD+ → 11-deoxycorticosterone + H+ + NADH in the cytosol. Formation of 11-deoxycorticosterone (EC 1.1.1.145, 5.3.3.1), encoded by HSD3B1 or HSD3B2. Closed in the default model.
- 17alpha-hydroxypregnenolone + H+ + NADPH + O2 → 17alpha,21-dihydroxypregnenolone + H2O + NADP+ in the cytosol. MAR01948 (EC 1.14.99.10), encoded by CYP21A2. Closed in the default model.
- 17alpha,21-dihydroxypregnenolone + NAD+ → 11-deoxycortisol + H+ + NADH in the cytosol. MAR01949 (EC 1.1.1.145, 5.3.3.1), encoded by HSD3B1 or HSD3B2. Closed in the default model.
- cortisol + H2O + NADP+ → 21-deoxycortisol + H+ + NADPH + O2 in the cytosol. MAR01990 (EC 1.14.99.10), encoded by CYP21A2. Closed in the default model.
- 21-deoxycortisol + H2O + NADP+ → 11beta-hydroxyprogesterone + H+ + NADPH + O2 in the cytosol. MAR01991 (EC 1.14.99.9), encoded by CYP17A1. Closed in the default model.
- 11beta-hydroxyprogesterone + H+ + NADPH + O2 → corticosterone + H2O + NADP+ in the cytosol. MAR01992 (EC 1.14.99.10), encoded by CYP21A2.
- 3alpha-hydroxy-5alpha-pregnan-20-one + NADP+ ⇌ 5alpha-pregnane-3,20-dione + H+ + NADPH in the cytosol. MAR02003 (EC 1.1.1.213), encoded by AKR1C2 or AKR1C1 or AKR1C3 or AKR1C4.
- 5alpha-pregnane-3,20-dione + NADP+ ⇌ H+ + NADPH + progesterone in the cytosol. MAR02002 (EC 1.3.1.30), encoded by SRD5A3 or SRD5A1 or SRD5A2.
- H+ + NADPH + O2 + progesterone → 11beta-hydroxyprogesterone + H2O + NADP+ in the cytosol. MAR01993 (EC 1.14.15.4), encoded by CYP11B1 or CYP11B2.
- H+ + NADPH + O2 + progesterone → 11-deoxycorticosterone + H2O + NADP+ in the cytosol. MAR02007 (EC 1.14.99.10), encoded by CYP21A2. PMID 3487786, 3038528.
- H+ + NADPH + progesterone → 20alpha-hydroxy-4-pregnen-3-one + NADP+ in the cytosol. MAR07976, encoded by AKR1C1.
- 20alpha-hydroxy-4-pregnen-3-one + NAD+ → H+ + NADH + progesterone in the cytosol. MAR10066, encoded by AKR1C1. PMID 11013348, 6935192, 10557352, 8172618. Closed in the default model.
- 5alpha-pregnane-3,20-dione + H+ + NADH ⇌ allopregnanolone + NAD+ in the cytosol. MAR02004 (EC 1.1.1.50), encoded by AKR1C4. PMID 12416991.
- allopregnanolone + H+ + NADH + O2 → 21-hydroxyallopregnanolone + H2O + NAD+ in the cytosol. MAR02005 (EC 1.14.99.10), encoded by CYP21A2. PMID 12376740.
- 11-deoxycorticosterone + H+ + NADPH + O2 → corticosterone + H2O + NADP+ in the mitochondria. MAR02009 (EC 1.14.15.4), encoded by CYP11B1 or CYP11B2. PMID 2592361, 1741400. Closed in the default model.
- corticosterone + H+ + NADPH + O2 → 18-hydroxycorticosterone + H2O + NADP+ in the mitochondria. MAR02010 (EC 1.14.15.5), encoded by CYP11B2. PMID 2592361, 2256920. Closed in the default model.
- 18-hydroxycorticosterone + H+ + NADPH + O2 → aldosterone + 2 H2O + NADP+ in the mitochondria. MAR02011 (EC 1.14.15.5), encoded by CYP11B2. PMID 2592361, 2256920. Closed in the default model.
- bilirubin + 2 UDP-glucuronate → bilirubin-bisglucuronoside + 2 UDP in the endoplasmic reticulum. MAR04766 (EC 2.4.1.17), encoded by UGT2B10 or UGT2A3 or UGT2B28 or UGT3A1 or UGT2B4 or UGT1A6 or UGT3A2 or UGT2B7 or UGT2A1 or UGT2B15 or UGT2B17 or UGT2B11 or UGT1A5 or UGT1A9 or UGT1A1 or UGT1A8 or UGT1A10 or UGT1A3 or UGT1A7 or UGT1A4. PMID 10575553, 12920162, 16399341. Closed in the default model.
- 2 3,5-diiodo-L-tyrosine + H2O2 → dehydroalanine + 2 H2O + thyroxine in the cytosol. MAR06795 (EC 1.11.1.8), encoded by TPO. Closed in the default model.
- 3,5-diiodo-L-tyrosine + 3-iodo-L-tyrosine + H2O2 → dehydroalanine + 2 H2O + triiodothyronine in the cytosol. MAR06796 (EC 1.11.1.8), encoded by TPO. Closed in the default model.
- NAD+ + pregnenolone → H+ + NADH + progesterone in the cytosol. MAR07930 (EC 5.3.3.1), encoded by HSD3B1 or HSD3B2. Closed in the default model.
- 11-deoxycorticosterone + H+ + NADPH + 2 O2 → aldosterone + 2 H2O + NADP+ in the mitochondria. MAR07934 (EC 1.14.15.5), encoded by CYP11B2.
- 17alpha-hydroxypregnenolone + H+ + NADPH + 0.5 O2 → acetaldehyde + dehydroepiandrosterone + H2O + NADP+ in the endoplasmic reticulum. MAR07936 (EC 1.14.99.9), encoded by CYP17A1. Closed in the default model.
- dehydroepiandrosterone + NAD+ → 4-androstene-3,17-dione + H+ + NADH in the endoplasmic reticulum. MAR07954 (EC 5.3.3.1), encoded by HSD3B1 or HSD3B2. Closed in the default model.
- 4-androstene-3,17-dione + NADPH + 2 O2 → estrone + formate + 2 H2O + NADP+ in the endoplasmic reticulum. MAR07940, encoded by CYP3A43 or CYP2D6 or CYP3A5 or CYP2C18 or CYP2E1 or CYP2J2 or CYP19A1 or CYP1B1 or CYP2C9 or CYP2C8 or CYP1A1 or CYP1A2 or CYP4B1 or CYP2U1 or CYP3A4 or CYP3A7 or CYP2S1 or CYP4F11 or CYP4Z1 or CYP4F12 or CYP4X1 or CYP4F8 or CYP2B6 or CYP2F1 or CYP2A13 or CYP2A7 or CYP2A6 or CYP3A7-CYP3A51P. Closed in the default model.
- estrone + UDP-glucuronate → estrone-glucuronide + UDP in the endoplasmic reticulum. MAR07962 (EC 2.4.1.17), encoded by UGT1A1 or UGT1A8 or UGT1A10. Closed in the default model.
- estrone + H+ + NADH → estradiol-17beta + NAD+ in the endoplasmic reticulum. MAR07968 (EC 1.1.1.62, 1.1.1.64), encoded by HSD17B6 or HSD17B2 or HSD17B1 or HSD17B7 or HSD17B12 or HSD17B11 or HSD17B8. Closed in the default model.
- estradiol-17beta + UDP-glucuronate → estradiol-17beta 3-glucuronide + UDP in the endoplasmic reticulum. MAR07648 (EC 2.4.1.17), encoded by UGT2B10 or UGT2A3 or UGT2B28 or UGT3A1 or UGT2B4 or UGT1A6 or UGT3A2 or UGT2B7 or UGT2A1 or UGT2B15 or UGT2B17 or UGT2B11 or UGT1A5 or UGT1A9 or UGT1A1 or UGT1A8 or UGT1A10 or UGT1A3 or UGT1A7 or UGT1A4.
- estradiol-17beta + H+ + NADPH + O2 → estriol + H2O + NADP+ in the endoplasmic reticulum. ESTRr, no gene assigned.
- estriol + UDP-glucuronate → 16-glucuronide-estriol + UDP in the endoplasmic reticulum. MAR07984 (EC 2.4.1.17), encoded by UGT2B28 or UGT2B4 or UGT1A1 or UGT1A8 or UGT1A10. Closed in the default model.
- estrone [endoplasmic reticulum] + H+ [cytosol] + NADPH [endoplasmic reticulum] → estradiol-17beta [endoplasmic reticulum] + NADP+ [endoplasmic reticulum]. MAR02041 (EC 1.1.1.62, 1.1.1.64), encoded by HSD17B6 or HSD17B2 or HSD17B1 or HSD17B7 or HSD17B12 or HSD17B11 or HSD17B8. PMID 19027824. Closed in the default model.
- estrone + H+ + NADPH → estradiol-17beta + NADP+ in the endoplasmic reticulum. Testicular 17-Beta-Hydroxysteroid Dehydrogenase (EC 1.1.1.62), encoded by HSD17B7. PMID 12732193.
- 4-androstene-3,17-dione + H+ + NADH → NAD+ + testosterone in the endoplasmic reticulum. MAR07955 (EC 1.1.1.239), encoded by HSD17B6 or HSD17B2 or HSD17B8. Closed in the default model.
- NADPH + 2 O2 + testosterone → estradiol-17beta + formate + 2 H2O + NADP+ in the endoplasmic reticulum. MAR07941, encoded by CYP3A43 or CYP2D6 or CYP3A5 or CYP2C18 or CYP2E1 or CYP2J2 or CYP19A1 or CYP1B1 or CYP2C9 or CYP2C8 or CYP1A1 or CYP1A2 or CYP4B1 or CYP2U1 or CYP3A4 or CYP3A7 or CYP2S1 or CYP4F11 or CYP4Z1 or CYP4F12 or CYP4X1 or CYP4F8 or CYP2B6 or CYP2F1 or CYP2A13 or CYP2A7 or CYP2A6 or CYP3A7-CYP3A51P. Closed in the default model.
- H+ + NADPH + O2 + testosterone → 19-hydroxytestosterone + H2O + NADP+ in the endoplasmic reticulum. MAR07957 (EC 1.14.14.1), encoded by CYP3A43 or CYP2D6 or CYP3A5 or CYP2C18 or CYP2E1 or CYP2J2 or CYP19A1 or CYP1B1 or CYP2C9 or CYP2C8 or CYP1A1 or CYP1A2 or CYP4B1 or CYP2U1 or CYP3A4 or CYP3A7 or CYP2C19 or CYP2S1 or CYP4F11 or CYP4Z1 or CYP4F12 or CYP4X1 or CYP4F8 or CYP2B6 or CYP2F1 or CYP2A13 or CYP2A7 or CYP2A6 or CYP3A7-CYP3A51P. Closed in the default model.
- H+ + NADPH + O2 + testosterone → 6beta-hydroxytestosterone + H2O + NADP+ in the endoplasmic reticulum. MAR07958 (EC 1.14.14.1), encoded by CYP3A7 or CYP3A7-CYP3A51P. Closed in the default model.
- testosterone + UDP-glucuronate → testosterone glucuronide + UDP in the endoplasmic reticulum. MAR07959 (EC 2.4.1.17), encoded by UGT2B28 or UGT2B7 or UGT2B17 or UGT1A1 or UGT1A8 or UGT1A10. Closed in the default model.
- 17alpha-hydroxypregnenolone + NAD+ → 17alpha-hydroxyprogesterone + H+ + NADH in the endoplasmic reticulum. MAR07939 (EC 5.3.3.1), encoded by HSD3B1 or HSD3B2. Closed in the default model.
- 17alpha-hydroxyprogesterone + H+ + NADPH + O2 → 11-deoxycortisol + H2O + NADP+ in the endoplasmic reticulum. MAR07928 (EC 1.14.99.10), encoded by CYP21A2.
- 17alpha-hydroxyprogesterone + H+ + NADPH + 0.5 O2 → 4-androstene-3,17-dione + acetaldehyde + H2O + NADP+ in the endoplasmic reticulum. MAR07938 (EC 1.14.99.9), encoded by CYP17A1. Closed in the default model.
- cortisone + H+ + NADPH → cortisol + NADP+ in the endoplasmic reticulum. MAR07942 (EC 1.1.1.146), encoded by HSD11B1. Closed in the default model.
- cortisol + H+ + NADPH → 11beta-hydroxyandrost-4-ene-3,17-dione + acetaldehyde + H2O + NADP+ in the endoplasmic reticulum. RE2768R (EC 2.3.1.65), encoded by CYP17A1. PMID 10049998.
- cortisone + H+ + NADH → cortisol + NAD+ in the endoplasmic reticulum. MAR07943 (EC 1.1.1.-), encoded by HSD11B2. Closed in the default model.
- estrone 3-sulfate + H2O → estrone + H+ + sulfate in the endoplasmic reticulum. MAR07945 (EC 3.1.6.2), encoded by STS. Closed in the default model.
- H2O + pregnenolone sulfate → H+ + pregnenolone + sulfate in the endoplasmic reticulum. MAR07948 (EC 3.1.6.2), encoded by STS. Closed in the default model.
- NAD+ + pregnenolone → H+ + NADH + progesterone in the endoplasmic reticulum. MAR07931 (EC 5.3.3.1), encoded by HSD3B1 or HSD3B2. Closed in the default model.
- H+ + NADPH + O2 + progesterone → 11-deoxycorticosterone + H2O + NADP+ in the endoplasmic reticulum. MAR07932 (EC 1.14.99.10), encoded by CYP21A2. Closed in the default model.
- H+ + NADPH + O2 + progesterone → 17alpha-hydroxyprogesterone + H2O + NADP+ in the endoplasmic reticulum. MAR07937 (EC 1.14.99.9), encoded by CYP17A1. Closed in the default model.
- cholesterol-sulfate + H2O → cholesterol + H+ + sulfate in the endoplasmic reticulum. MAR07950 (EC 3.1.6.2), encoded by STS. Closed in the default model.
- dehydroepiandrosterone sulfate + H2O → dehydroepiandrosterone + H+ + sulfate in the endoplasmic reticulum. MAR07952 (EC 3.1.6.2), encoded by STS. Closed in the default model.
- androsterone + UDP-glucuronate → androsterone-glucuronide + UDP in the endoplasmic reticulum. MAR07965 (EC 2.4.1.17), encoded by UGT2B28 or UGT2B7 or UGT2B17 or UGT1A1 or UGT1A8 or UGT1A10.
- androsterone + H+ + NADPH + 1.5 O2 → 16alpha-hydroxydehydroepiandrosterone + 2 H2O + NADP+ in the endoplasmic reticulum. MAR07970 (EC 1.1.1.270), encoded by HSD17B7.
- 16alpha-hydroxydehydroepiandrosterone + H+ + NADH → 5alpha-androstane-3,17-dione + H2O + NAD+ in the endoplasmic reticulum. MAR07971 (EC 5.3.3.1), encoded by HSD3B1 or HSD3B2. Closed in the default model.
- 16alpha-hydroxydehydroepiandrosterone + H+ + NADPH → 5alpha-androstane-3,17-dione + H2O + NADP+ in the endoplasmic reticulum. MAR07972 (EC 5.3.3.1), encoded by HSD3B1 or HSD3B2. Closed in the default model.
- 17alpha-hydroxypregnenolone + NAD+ → 17alpha-hydroxyprogesterone + H+ + NADH in the cytosol. MAR07973 (EC 5.3.3.1), encoded by HSD3B1 or HSD3B2. Closed in the default model.
- 17alpha-hydroxyprogesterone + H+ + NADPH + O2 → 21-deoxycortisol + H2O + NADP+ in the cytosol. MAR01989 (EC 1.14.15.4), encoded by CYP11B1 or CYP11B2. Closed in the default model.
- 5-alpha-dihydrotestosterone + PAPS → 5alpha-dihydrotestosterone-sulfate + H+ + PAP in the cytosol. MAR07974 (EC 2.8.2.14), encoded by SULT2A1. Closed in the default model.
- PAPS + testosterone → H+ + PAP + testosterone sulfate in the cytosol. MAR07978 (EC 2.8.2.14), encoded by SULT2A1. Closed in the default model.
- etiocholanolone + UDP-glucuronate → etiocholan-3alpha-ol-17-one 3-glucuronide + UDP in the endoplasmic reticulum. MAR07980 (EC 2.4.1.17), encoded by UGT1A1 or UGT1A8 or UGT1A10.
- 5-alpha-dihydrotestosterone + UDP-glucuronate → 5alpha-dihydrotestosterone-glucuronide + UDP in the endoplasmic reticulum. MAR07987 (EC 2.4.1.17), encoded by UGT2B28 or UGT2B4 or UGT1A1 or UGT1A8 or UGT1A10. Closed in the default model.
- bilirubin + UDP-glucuronate ⇌ bilirubin-monoglucuronoside + UDP in the endoplasmic reticulum. UDP-Glucuronosyltransferase 1-10 Precursor, Microsomal (EC 2.4.1.17), encoded by UGT1A8. PMID 7945246.
- 4-androstene-3,17-dione + H+ + NADPH + O2 → H2O + NADP+ + 19-Hydroxyandrost-4-Ene-3,17-Dione in the cytosol. Hydroxylation of Androst-4-Ene-3, 17-Dione (EC 1.14.14.1), encoded by CYP2D6. PMID 21962087. Closed in the default model.
- 16alpha-hydroxyestrone + H+ + NADH → estriol + NAD+ in the endoplasmic reticulum. ESTR2r (EC 6.2.1.2), no gene assigned. Closed in the default model.

Subsystem: Steroid metabolism